One subsystem of AGORA 1.03 Propionibacterium acidipropionici ATCC 4875, a genome-scale metabolic model of Propionibacterium acidipropionici ATCC 4875: 4 reactions and 2 genes.

1. Dimethylallyltranstransferase, EC 2.5.1.1
   Dimethylallyl diphosphate + Isopentenyl diphosphate -> Geranyl diphosphate + Diphosphate  (cytosol)
   Genes: g.25121.CDS.1406 and unknown genes

2. Geranyltranstransferase, EC 2.5.1.10
   Geranyl diphosphate + Isopentenyl diphosphate -> Farnesyl diphosphate + Diphosphate  (cytosol)
   Genes: g.25121.CDS.2795 or (g.25121.CDS.1406 and unknown genes

3. Farnesyltranstransferase, EC 2.5.1.29
   Farnesyl diphosphate + Isopentenyl diphosphate -> 2-trans,6-trans,10-trans-geranylgeranyl diphosphate(3-) + Diphosphate  (cytosol)
   Genes: g.25121.CDS.2795 or g.25121.CDS.1406

4. Octaprenyl pyrophosphate synthase, EC 2.5.1.90
   Farnesyl diphosphate + 5 Isopentenyl diphosphate -> all-trans-Octaprenyl diphosphate + 5 Diphosphate  (cytosol)

Genes: g.25121.CDS.1406, g.25121.CDS.2795

Subsystem: Cholesterol metabolism